AGORA2 Salmonella enterica subsp enterica serovar Agona str 18 H 07: Xenobiotics metabolism
Organism: Salmonella enterica subsp enterica serovar Agona str 18 H 07
45 reactions and 41 genes.

1. alcophosphamide:NAD+ oxidoreductase
   Aldophosphamide + H+ + NADH <=> Alcophosphamide + NAD+  (cytosol)
   Genes: SA18_RS26460 or SA18_RS16605 or WP_000152567.1 or WP_000864936.1 or SA18_RS15690

2. 2-carboxybenzaldehyde dehydrogenase
   H2O + NAD+ + o-Formylbenzoic acid <=> 2 H+ + NADH + Phthalate  (cytosol)
   Genes: SA18_RS11810 or WP_001289141.1 or WP_000799940.1

3. 2-Hydroxy-6-oxo-6-(2-carboxyphenyl)-hexa-2,4-dienoate hydrolase
   2-Hydroxy-6-oxo-6-(2-carboxyphenyl)-hexa-2,4-dienoate + H2O <=> H+ + 2-Oxopent-4-enoate + Phthalate  (cytosol)
   Genes: WP_001098923.1 or SA18_RS17520

4. 2-Hydroxy-6-oxo-(2-aminophenyl)-hexa-2,4-dienoate benzoylhydrolase
   2-Hydroxy-6-oxo-(2-aminophenyl)-hexa-2,4-dienoate + H2O <=> anthranilate + H+ + 2-Oxopent-4-enoate  (cytosol)
   Genes: SA18_RS17520 or WP_001098923.1

5. 2-Hydroxy-6-oxo-octa-2,4-dienoate acylhydrolase
   2-Hydroxy-6-oxo-octa-2,4-dienoate + H2O <=> H+ + 2-Oxopent-4-enoate + Propionate  (cytosol)
   Genes: WP_001098923.1 or SA18_RS17520

6. Cyclohexylamine:oxygen oxidoreductase (deaminating)
   Cyclohexylamine + H2O + O2 => Cyclohexanone + Hydrogen peroxide + Ammonium  (cytosol)
   Genes: SA18_RS13700 or WP_000989185.1

7. cyclohexane-1,2-dione acylhydrolase (decyclizing)
   6-Oxohexanoate + H+ <=> Cyclohexan-1,2-dione + H2O  (cytosol)
   Genes: SA18_RS18295

8. Cyanohydrin benzaldehyde-lyase
   Cyanohydrin <=> hydrogen cyanide + Ketone  (cytosol)
   Genes: WP_001186148.1

9. cis-2-Chloro-4-carboxymethylenebut-2-en-1,4-olide cis-trans-isomerase
   cis-2-Chlorodienelactone <=> trans-2-Chlorodienelactone  (cytosol)
   Genes: SA18_RS18290

10. cis-3-Chloro-2-propene-1-ol:NAD+ oxidoreductase
   cis-3-Chloro-2-propene-1-ol + NAD+ <=> cis-3-Chloroallyl aldehyde + H+ + NADH  (cytosol)
   Genes: WP_000864936.1 or WP_000152567.1 or SA18_RS16605 or SA18_RS26460 or SA18_RS15690

11. Cephalosporin-C acetylhdrolase
   Cephalosporin C + H2O <=> Acetate + Deacetylcephalosporin C + H+  (cytosol)
   Genes: WP_000213959.1

12. 2,2-Dialkylglycine carboxylyase(amino-transferring)
   2,2-Dialkylglycine + 2 H+ + Pyruvate <=> L-alanine + CO2 + Dialkyl ketone  (cytosol)
   Genes: WP_000780210.1

13. Malonyl-CoA:3,4-dichloroaniline N-malonyltransferase
   3,4-Dichloroaniline + Malonyl-CoA <=> N-(3,4-Dichlorophenyl)-malonamate + CoA  (cytosol)
   Genes: SA18_RS16530 or WP_000200329.1

14. Dichloromethane chloride-lyase (chloride-hydrolysing)
   Dichloromethane + H2O <=> 2 Hydrochloric Acid + formaldehyde  (cytosol)
   Genes: SA18_RS24800 or WP_000281716.1 or SA18_RS26835

15. formaldehyde:NAD+ oxidoreductase (mycothiol-formylating)
   formaldehyde + Mycothiol + NAD+ <=> H+ + NADH + S-Formylmycothiol  (cytosol)
   Genes: SA18_RS11810 or WP_000799940.1 or WP_001289141.1

16. 5,6-dihydro-5-fluorouracil amidohydrolase
   5,6-Dihydro-5-fluorouracil + H2O <=> alpha-Fluoro-beta-ureidopropionic acid + H+  (cytosol)
   Genes: SA18_RS14250

17. 5-deoxy-5-fluorocytidine aminohydrolase
   5-Deoxy-5-fluorocytidine + H2O + H+ <=> 5-Deoxy-5-fluorouridine + Ammonium  (cytosol)
   Genes: SA18_RS19570

18. N-Formimino-L-aspartate iminohydrolase
   H2O + N-Formimino-L-aspartate <=> N-Formyl-L-aspartate + Ammonium  (cytosol)
   Genes: SA18_RS19645

19. ATP:5-fluorodeoxyuridine 5-phosphotransferase
   5-Fluorodeoxyuridine + ATP <=> 5-Fluorodeoxyuridine monophosphate + ADP  (cytosol)
   Genes: WP_001173663.1

20. fluoroacetaldehyde:L-threonine aldehydetransferase
   Fluoroacetaldehyde + L-threonine <=> 4-Fluoro-L-threonine + Acetaldehyde  (cytosol)
   Genes: WP_000588965.1

21. ATP:5-fluorouridine 5-phosphotransferase
   5-Fluorouridine + ATP <=> 5-Fluorouridine monophosphate + ADP  (cytosol)
   Genes: WP_000806795.1 or SA18_RS07920

22. 5-fluorouridine monophosphate:diphosphate phospho-alpha-D-ribosyl-transferase
   5-Fluorouracil + H+ + 5-Phospho-alpha-D-ribose 1-diphosphate <=> 5-Fluorouridine monophosphate + Diphosphate  (cytosol)
   Genes: WP_000334205.1 or SA18_RS22325

23. ATP:guanidinoethyyl-methyl-phosphate phosphotransferase
   ATP + Guanidinoethyl methyl phosphate <=> ADP + H+ + N-Phosphoguanidinoethyl methyl phosphate  (cytosol)
   Genes: SA18_RS14125 or WP_000529555.1

24. Trichloroethanol:NAD+ Oxidoreductase, EC 1.1.1.1
   Chloral Hydrate + H+ + NADH => Trichloroethanol + H2O + NAD+  (cytosol)
   Genes: SA18_RS15690 or SA18_RS26460 or WP_000152567.1 or SA18_RS16605 or WP_000864936.1

25. 4-Hydroxymethylsalicylaldehyde: NAD+ Oxidoreductase
   2-Hydroxy-4-hydroxymethyl-benzaldehyde + H2O + NAD+ <=> 4-Hydroxymethylsalicylate + 2 H+ + NADH  (cytosol)
   Genes: SA18_RS11810 or WP_001289141.1 or WP_000799940.1

26. 1-Hydroxy-2-naphthaldehyde: NAD+ Oxidoreductase
   1-Hydroxy-2-naphthaldehyde + H2O + NAD+ <=> 1-Hydroxy-2-naphthoate + 2 H+ + NADH  (cytosol)
   Genes: WP_001289141.1 or WP_000799940.1 or SA18_RS11810

27. 2-hydroxy-6-oxocyclohexane-1-carbonyl-CoA hydrolase (decyclizing)
   6-Oxo-2-hydroxycyclohexane-1-carboxyl-CoA + H2O <=> 3-Hydroxypimelyl-CoA + H+  (cytosol)
   Genes: WP_000425488.1 or SA18_RS18380

28. 6-oxocyclohex-1-ene-1-carbonyl-CoA hydrolase (decyclizing)
   6-Ketoxycyclohex-1-ene-1-carboxyl-CoA + 2 H2O <=> 3-Hydroxypimelyl-CoA + H+  (cytosol)
   Genes: SA18_RS17520 or WP_001098923.1

29. 4-hydroxy-5-phenyltetrahydro-1,3-oxazin-2-one:NAD+ oxidoreductase
   4-Hydroxy-5-phenyltetrahydro-1,3-oxazin-2-one + NAD+ <=> 5-Phenyl-1,3-oxazinane-2,4-dione + H+ + NADH  (cytosol)
   Genes: SA18_RS26460 or SA18_RS16605 or WP_000152567.1 or WP_000864936.1 or SA18_RS15690

30. 3-Isopropylbut-3-enoyl-CoA thioesterase
   3-Isopropylbut-3-enoyl-CoA + H2O <=> 3-Isopropylbut-3-enoic acid + CoA + 2 H+  (cytosol)
   Genes: SA18_RS18380 or WP_000425488.1

31. 4-Isopropenyl-2-oxy-cyclohexanecarboxyl-CoA Hydrolase
   4-Isopropenyl-2-ketocyclohexane-1-carboxyl-CoA + H2O <=> 3-Isopropenylpimelyl-CoA + H+  (cytosol)
   Genes: WP_001098923.1 or SA18_RS17520

32. 2-Ketocyclohexane-1-carboxyl-CoA Hydrolase
   2-Oxocyclohexane-1-carbonyl-CoA + H2O <=> 2 H+ + Pimeloyl-CoA  (cytosol)
   Genes: WP_000425488.1 or SA18_RS18380

33. ATP:5-methyldeoxycytidine-5-phosphate phosphotransferase
   ATP + Deoxy-5-methylcytidylate <=> 5-Methyldeoxycytidine diphosphate + ADP  (cytosol)
   Genes: WP_000224567.1

34. 3-Methylsalicylaldehyde: NAD+ Oxidoreductase
   H2O + 2-Hydroxy-3-methylbenzaldehyde + NAD+ <=> 3-Methylsalicylate + 2 H+ + NADH  (cytosol)
   Genes: SA18_RS11810 or WP_001289141.1 or WP_000799940.1

35. 1-Naphthaldehyde: NAD+ Oxidoreductase
   1-Naphthaldehyde + H2O + NAD+ <=> alpha-Naphthoic acid + 2 H+ + NADH  (cytosol)
   Genes: WP_000799940.1 or WP_001289141.1 or SA18_RS11810

36. 2-Naphthaldehyde: NAD+ Oxidoreductase
   2-Naphthaldehyde + H2O + NAD+ <=> beta-Naphthoic acid + 2 H+ + NADH  (cytosol)
   Genes: SA18_RS11810 or WP_001289141.1 or WP_000799940.1

37. 6-Oxo-2-hydroxy-7-(4-chlorophenyl)-3,8,8-trichloroocta-2E,4E,7E-trienoate hydrolase
   6-Oxo-2-hydroxy-7-(4-chlorophenyl)-3,8,8-trichloroocta-2E,4E,7E- trienoate + H2O <=> 2-(4-Chlorophenyl)-3,3-dichloropropenoate + H+ + 2-Hydroxy-3-chloropenta-2,4-dienoate  (cytosol)
   Genes: WP_001098923.1 or SA18_RS17520

38. Penicillin hydrolase
   H2O + Penicillin <=> H+ + Penicilloic acid  (cytosol)
   Genes: SA18_RS14250

39. Penicillin G Hydrolase
   H2O + Penicillin G => Benzylpenicilloic acid + H+  (cytosol)
   Genes: SA18_RS14250

40. Paraoxon Hydrolase
   H2O + Paraoxon <=> 4-nitrophenolate + Diethylphosphoric acid + H+  (cytosol)
   Genes: WP_001079739.1 or SA18_RS20105

41. Parathion Hydrolase
   H2O + Parathion <=> 4-nitrophenolate + Diethylthiophosphoric acid + H+  (cytosol)
   Genes: WP_001079739.1 or SA18_RS20105

42. 2-phenyl-1,3-propanediol monocarbamate:NAD+ oxidoreductase
   2-Phenyl-1,3-propanediol monocarbamate + NAD+ <=> 3-Carbamoyl-2-phenylpropionaldehyde + H+ + NADH  (cytosol)
   Genes: SA18_RS15690 or SA18_RS16605 or WP_000152567.1 or WP_000864936.1 or SA18_RS26460

43. trans-3-Chloro-2-propene-1-ol:NAD+ oxidoreductase
   NAD+ + trans-3-Chloro-2-propene-1-ol <=> H+ + NADH + trans-3-Chloroallyl aldehyde  (cytosol)
   Genes: SA18_RS15690 or WP_000864936.1 or WP_000152567.1 or SA18_RS16605 or SA18_RS26460

44. 6-thioinosine 5-monophosphate:NAD+ oxidoreductase
   6-Thioinosine 5-monophosphate + H2O + NAD+ <=> 6-Thioxanthine 5-monophosphate + H+ + NADH  (cytosol)
   Genes: WP_000944174.1

45. ATP:viomycin O-phosphotransferase
   ATP + Viomycin <=> ADP + H+ + O-Phosphoviomycin  (cytosol)
   Genes: SA18_RS18845 or WP_000002900.1

Genes: SA18_RS26460, SA18_RS16605, WP_000152567.1, WP_000864936.1, SA18_RS15690, SA18_RS11810, WP_001289141.1, WP_000799940.1, SA18_RS13700, WP_000989185.1, SA18_RS18295, WP_001186148.1, SA18_RS18290, WP_000213959.1, WP_000780210.1, SA18_RS16530, WP_000200329.1, SA18_RS24800, WP_000281716.1, SA18_RS26835, SA18_RS14250, SA18_RS19570, SA18_RS19645, WP_001173663.1, WP_000588965.1, WP_000806795.1, SA18_RS07920, WP_000334205.1, SA18_RS22325, SA18_RS14125, WP_000529555.1, SA18_RS17520, WP_001098923.1, WP_000425488.1, SA18_RS18380, WP_000224567.1, WP_001079739.1, SA18_RS20105, WP_000944174.1, SA18_RS18845, WP_000002900.1